Glycerolipid metabolism in Pseudomonas stutzeri CCUG 29243
Subsystem of Path2Models BMID000000142115, a genome-scale metabolic model of Pseudomonas stutzeri CCUG 29243. It holds 7 reactions and 12 genes.
The model assigns no subsystems; reactions are grouped by the KEGG pathway of their KEGG reaction, so a group may be only a fragment of its pathway. Arrows are two-way because the pipeline did not curate directions.

- H2O + D-glyceraldehyde + NAD(+) <=> 2 H(+) + NADH(2-) + D-glycerate in the intracellular. D-Glyceraldehyde:NAD+ oxidoreductase (EC 1.2.1.3), encoded by A458_01960 or A458_03050 or A458_10395.
- a 1,2-diacylglycerol-3-phosphate + CoA <=> 1-acyl-sn-glycerol 3-phosphate + acyl-CoA in the intracellular. acyl-CoA:1-acyl-sn-glycerol-3-phosphate 2-O-acyltransferase (EC 2.3.1.51), encoded by A458_00090 or A458_16050.
- CoA + 1-acyl-sn-glycerol 3-phosphate <=> acyl-CoA + sn-glycerol 3-phosphate(2-) in the intracellular. acyl-CoA:sn-glycerol-3-phosphate 1-O-acyltransferase (EC 2.3.1.15), encoded by A458_08820 or A458_13875 or A458_18435.
- H(+) + sn-glycerol 3-phosphate(2-) + ADP <=> ATP + alditol in the intracellular. ATP:glycerol 3-phosphotransferase (EC 2.7.1.30), encoded by A458_08590.
- H2O + sn-glycerol 3-phosphate(2-) <=> alditol + phosphate in the intracellular. sn-glycerol-3-phosphate phosphohydrolase (EC 3.1.3.21), encoded by A458_08590.
- H(+) + a 1,2-diacylglycerol-3-phosphate + ADP <=> ATP + 1,2-diacyl-sn-glycerol in the intracellular. ATP:1,2-diacylglycerol 3-phosphotransferase (EC 2.7.1.107), encoded by A458_10155 or A458_17200 or A458_20000.
- 1,2-diacyl-sn-glycerol + phosphate <=> a 1,2-diacylglycerol-3-phosphate + H2O in the intracellular. 1,2-diacyl-sn-glycerol 3-phosphate phosphohydrolase (EC 3.1.3.4, 3.1.3.81), encoded by A458_10155 or A458_17200 or A458_20000.